One subsystem of AGORA2 Enterococcus faecalis B5035, a genome-scale metabolic model of Enterococcus faecalis B5035, version 2.01: 3 reactions and 5 genes.

1. Acetyl Coenzyme A Carboxylase, EC 6.4.1.2
   Acetyl-CoA + ATP + Bicarbonate → ADP + proton + Malonyl-CoA + hydrogenphosphate  (cytosol)
   Genes: UE3_RS04155

2. Malonyl Coenzyme A-Acp Transacylase, EC 2.3.1.85
   acyl carrier protein + Malonyl-CoA ⇌ Coenzyme A + Malonyl-[acyl-carrier protein]  (cytosol)
   Genes: UE3_RS16685

3. Acetyl Coenzyme A Acp Transacylase, EC 2.3.1.38
   acyl carrier protein + Acetyl-CoA ⇌ Acetyl-ACP + Coenzyme A  (cytosol)
   Genes: UE3_RS16700 and (UE3_RS16675 or UE3_RS19445)

Genes: UE3_RS04155, UE3_RS16700, UE3_RS16675, UE3_RS19445, UE3_RS16685

Subsystem: Fatty acid oxidation